Results_151006_Aerobic_0.25_iMM904_NADcorrected_1127_FTHFLm_g_m_n_c (tlawrence3/Tasmanian-Devil): Purine and Pyrimidine Biosynthesis
Organism: Saccharomyces cerevisiae S288C
12 reactions and 12 genes.
The model file names no subsystems; reactions are grouped by the subsystem or pathway that their identifiers have in BiGG, VMH, KEGG or MetaCyc, so a group may be only a fragment of its pathway.

- S 2 5 Amino 1 5 phospho D ribosyl imidazole 4 carboxamidosuccinate <=> 5 Amino 1 5 Phospho D ribosyl imidazole 4 carboxamide + Fumarate in the cytosol. Adenylosuccinate lyase (EC 4.3.2.2), encoded by ADE13.
- 10_Formyltetrahydrofolate + 5 Amino 1 5 Phospho D ribosyl imidazole 4 carboxamide <=> 5 Formamido 1 5 phospho D ribosyl imidazole 4 carboxamide + 5 6 7 8 Tetrahydrofolate in the cytosol. Phosphoribosylaminoimidazolecarboxamide formyltransferase (EC 2.1.2.3), encoded by ADE16 or ADE17.
- IMP <=> 5 Formamido 1 5 phospho D ribosyl imidazole 4 carboxamide in the cytosol. IMP cyclohydrolase (EC 2.1.2.3, 3.5.4.10), encoded by ADE16 or ADE17.
- L_Aspartate + Carbamoyl_phosphate => N Carbamoyl L aspartate in the cytosol. Aspartate carbamoyltransferase (EC 2.1.3.2), encoded by URA2.
- S Dihydroorotate <=> N Carbamoyl L aspartate in the cytosol. Dihydroorotase (EC 3.5.2.3), encoded by URA4 or URA2.
- S Dihydroorotate => Orotate in the cytosol. Dihydoorotic acid dehydrogenase  irreversible (EC 1.3.99.11), encoded by URA1.
- Orotidine 5 phosphate <=> Orotate + 5 Phospho alpha D ribose 1 diphosphate in the cytosol. Orotate phosphoribosyltransferase (EC 2.4.2.10), encoded by URA5 or URA10.
- L_Glutamine + 5 Phospho alpha D ribose 1 diphosphate => L_Glutamate + 5 Phospho beta D ribosylamine in the cytosol. Glutamine phosphoribosyldiphosphate amidotransferase (EC 2.4.2.14), encoded by ADE4.
- Glycine + 5 Phospho beta D ribosylamine <=> N1 5 Phospho D ribosyl glycinamide in the cytosol. Phosphoribosylglycinamide synthase (EC 6.3.4.13), encoded by ADE57.
- Orotidine 5 phosphate => CO2 + UMP in the cytosol. Orotidine-5'-phosphate decarboxylase (EC 4.1.1.23), encoded by URA3.
- N2 Formyl N1 5 phospho D ribosyl glycinamide + L_Glutamine => 2 Formamido N1 5 phospho D ribosyl acetamidine + L_Glutamate in the cytosol. Phosphoribosylformylglycinamidine synthase (EC 6.3.5.3), encoded by ADE6.
- 2 Formamido N1 5 phospho D ribosyl acetamidine => 5 amino 1 5 phospho D ribosyl imidazole in the cytosol. Phosphoribosylaminoimidazole synthase (EC 6.3.3.1), encoded by ADE57.